Metabolic pathways - Schistosoma mansoni (part 2 of 6)
KEGG pathway smm01100
Organism: Schistosoma mansoni (Eukaryotes > Animals > other Protostomes > Flatworms)
Derived from the reference map by orthology, which does not show that the pathway is active here.

UDP-GlcNAc biosynthesis, GlcNAc => UDP-GlcNAc (module M01003, complete in this genome):
Step 1: N-Acetyl-D-glucosamine <=> N-Acetyl-D-glucosamine 6-phosphate. ATP + N-Acetyl-D-glucosamine <=> ADP + N-Acetyl-D-glucosamine 6-phosphate (R01201, EC 2.7.1.59). Catalysed by N-acetylglucosamine kinase: Smp_092390.
Step 2: N-Acetyl-D-glucosamine 6-phosphate <=> N-Acetyl-alpha-D-glucosamine 1-phosphate (R08193, EC 5.4.2.3). Catalysed by phosphoacetylglucosamine mutase: Smp_157710.
Step 3: N-Acetyl-alpha-D-glucosamine 1-phosphate <=> UDP-N-acetyl-alpha-D-glucosamine. UTP + N-Acetyl-alpha-D-glucosamine 1-phosphate <=> Diphosphate + UDP-N-acetyl-alpha-D-glucosamine (R00416, EC 2.7.7.23). Catalysed by UDP-N-acetylglucosamine/UDP-N-acetylgalactosamine diphosphorylase: Smp_043350.

GDP-Man biosynthesis, Man => GDP-Man (module M01015, complete in this genome):
Step 1: D-Mannose <=> D-Mannose 6-phosphate. ATP + D-Mannose <=> ADP + D-Mannose 6-phosphate (R01326, EC 2.7.1.1). Catalysed by hexokinase: Smp_043030.
Step 2: D-Mannose 6-phosphate <=> D-Mannose 1-phosphate (R01818, EC 5.4.2.8). Catalysed by phosphomannomutase: Smp_087860.
Step 3: D-Mannose 1-phosphate <=> GDP-mannose. GTP + D-Mannose 1-phosphate <=> Diphosphate + GDP-mannose (R00885, EC 2.7.7.13). Catalysed by mannose-1-phosphate guanylyltransferase: Smp_000510, Smp_028730, Smp_048240.

Lactosylceramide biosynthesis (module M00066, complete in this genome):
Step 1: N-Acylsphingosine <=> Glucosylceramide. UDP-glucose + N-Acylsphingosine <=> UDP + Glucosylceramide (R01497, EC 2.4.1.80). Catalysed by ceramide glucosyltransferase: Smp_157080, Smp_160210.
Step 2: Glucosylceramide <=> Lactosylceramide. Glucosylceramide + UDP-alpha-D-galactose <=> Lactosylceramide + UDP (R03354, EC 2.4.1.274). Catalysed by beta-1,4-galactosyltransferase 5: Smp_047240.1.

Cysteine biosynthesis, homocysteine + serine => cysteine (module M00338, complete in this genome):
Step 1: L-Serine + L-Homocysteine <=> L-Cystathionine. L-Serine + L-Homocysteine <=> L-Cystathionine + H2O (R01290, EC 4.2.1.22). Catalysed by cystathionine beta-synthase: Smp_125070.1.
Step 2: L-Cystathionine <=> L-Cysteine. L-Cystathionine + H2O <=> L-Cysteine + Ammonia + 2-Oxobutanoate (R01001, EC 4.4.1.1). Catalysed by cystathionine gamma-lyase: Smp_083650.

Glycogen degradation, glycogen => glucose-6P (module M00855, complete in this genome):
Step 1: Starch <=> D-Glucose 1-phosphate. Starch + Orthophosphate <=> Amylose + D-Glucose 1-phosphate (R02111, EC 2.4.1.1). Catalysed by glycogen phosphorylase: Smp_039750, Smp_143840; glycogen debranching enzyme: Smp_007640.
Step 2: D-Glucose 1-phosphate <=> D-Glucose 6-phosphate (R08639, EC 5.4.2.2). Catalysed by phosphoglucomutase: Smp_180530.1.

GDP-L-Fuc biosynthesis, GDP-Man => GDP-L-Fuc (module M01016, complete in this genome):
Step 1: GDP-mannose <=> GDP-4-dehydro-6-deoxy-D-mannose. GDP-mannose <=> GDP-4-dehydro-6-deoxy-D-mannose + H2O (R00888, EC 4.2.1.47). Catalysed by GDPmannose 4,6-dehydratase: Smp_153490.
Step 2: GDP-4-dehydro-6-deoxy-D-mannose <=> GDP-L-fucose. GDP-L-fucose + NADP+ <=> GDP-4-dehydro-6-deoxy-D-mannose + NADPH + H+ (R05692, EC 1.1.1.271). Catalysed by GDP-L-fucose synthase: Smp_104720.

N-glycan precursor biosynthesis (module M00055, partly present):
Step 1: Dolichyl phosphate <=> N-Acetyl-D-glucosaminyldiphosphodolichol. UDP-N-acetyl-alpha-D-glucosamine + Dolichyl phosphate <=> UMP + N-Acetyl-D-glucosaminyldiphosphodolichol (R05969, EC 2.7.8.15). Catalysed by UDP-N-acetylglucosamine--dolichyl-phosphate N-acetylglucosaminephosphotransferase: Smp_051360.1.
Step 2: N-Acetyl-D-glucosaminyldiphosphodolichol <=> N,N'-Chitobiosyldiphosphodolichol. UDP-N-acetyl-D-glucosamine + N-Acetyl-D-glucosaminyldiphosphodolichol <=> UDP + N,N'-Chitobiosyldiphosphodolichol (R05970, EC 2.4.1.141). Catalysed by beta-1,4-N-acetylglucosaminyltransferase: Smp_082710.1; beta-1,4-N-acetylglucosaminyltransferase: Smp_045430.1.
Step 3: N,N'-Chitobiosyldiphosphodolichol <=> (GlcNAc)2 (Man)1 (PP-Dol)1. GDP-D-mannose + N,N'-Chitobiosyldiphosphodolichol <=> GDP + G00003 (R05972, EC 2.4.1.142). Catalysed by beta-1,4-mannosyltransferase: Smp_005010.
Step 4: (GlcNAc)2 (Man)1 (PP-Dol)1 <=> (GlcNAc)2 (Man)2 (PP-Dol)1. GDP-D-mannose + G00003 <=> GDP + G00004 (R05973, EC 2.4.1.132). Catalysed by alpha-1,3/alpha-1,6-mannosyltransferase: Smp_177080.
Step 5: (GlcNAc)2 (Man)2 (PP-Dol)1 <=> (GlcNAc)2 (Man)3 (PP-Dol)1. GDP-D-mannose + G00004 <=> GDP + G00005 (R06238, EC 2.4.1.257). Catalysed by alpha-1,3/alpha-1,6-mannosyltransferase: Smp_177080.
Step 6: (GlcNAc)2 (Man)3 (PP-Dol)1 <=> (GlcNAc)2 (Man)4 (PP-Dol)1. G00005 + GDP-D-mannose <=> G10526 + GDP (R06127, EC 2.4.1.131). Catalysed by alpha-1,2-mannosyltransferase: Smp_052330.
Step 7: (GlcNAc)2 (Man)4 (PP-Dol)1 <=> (GlcNAc)2 (Man)5 (PP-Dol)1. G10526 + GDP-D-mannose <=> G00006 + GDP (R06128, EC 2.4.1.131). Catalysed by alpha-1,2-mannosyltransferase: Smp_052330.
Step 8: (GlcNAc)2 (Man)5 (PP-Dol)1 <=> (GlcNAc)2 (Man)6 (PP-Dol)1. Dolichyl phosphate D-mannose + G00006 <=> Dolichyl phosphate + G10595 (R06258, EC 2.4.1.258). Catalysed by alpha-1,3-mannosyltransferase: Smp_150200.
Step 9: (GlcNAc)2 (Man)6 (PP-Dol)1 <=> (GlcNAc)2 (Man)7 (PP-Dol)1. Dolichyl phosphate D-mannose + G10595 <=> Dolichyl phosphate + G10596 (R06259, EC 2.4.1.259). Catalysed by alpha-1,2-mannosyltransferase: Smp_103930.1.
Step 10: (GlcNAc)2 (Man)7 (PP-Dol)1 <=> (GlcNAc)2 (Man)8 (PP-Dol)1. Dolichyl phosphate D-mannose + G10596 <=> Dolichyl phosphate + G10597 (R06260, EC 2.4.1.260). Catalysed by alpha-1,6-mannosyltransferase: Smp_161590.
Step 11: (GlcNAc)2 (Man)8 (PP-Dol)1 <=> (GlcNAc)2 (Man)9 (PP-Dol)1. Dolichyl phosphate D-mannose + G10597 <=> Dolichyl phosphate + G00007 (R06261, EC 2.4.1.261). Catalysed by alpha-1,2-mannosyltransferase: Smp_103930.1.
Step 12: From the substrate of step 1: Dolichyl phosphate <=> Dolichyl beta-D-glucosyl phosphate. UDP-glucose + Dolichyl phosphate <=> UDP + Dolichyl beta-D-glucosyl phosphate (R01005, EC 2.4.1.117). Catalysed by dolichyl-phosphate beta-glucosyltransferase: Smp_032780.
Step 13: Dolichyl beta-D-glucosyl phosphate + (GlcNAc)2 (Man)9 (PP-Dol)1 <=> (Glc)1 (GlcNAc)2 (Man)9 (PP-Dol)1. Dolichyl D-glucosyl phosphate + G00007 <=> Dolichyl phosphate + G10598 (R06262, EC 2.4.1.267). Catalysed by alpha-1,3-glucosyltransferase: Smp_096910.
Step 14: (Glc)1 (GlcNAc)2 (Man)9 (PP-Dol)1 <=> (Glc)2 (GlcNAc)2 (Man)9 (PP-Dol)1. Dolichyl D-glucosyl phosphate + G10598 <=> Dolichyl phosphate + G10599 (R06263, EC 2.4.1.265). Catalysed by alpha-1,3-glucosyltransferase: Smp_151520.
Step 15: (Glc)2 (GlcNAc)2 (Man)9 (PP-Dol)1 <=> (Glc)3 (GlcNAc)2 (Man)9 (PP-Dol)1. Reaction R06264. No gene is listed for this step.

Tetrahydrofolate biosynthesis, GTP => THF (module M00126, partly present):
Step 1: GTP <=> Formamidopyrimidine nucleoside triphosphate. Reaction R00428 (Smp_026920), as in step 1 of module M00842.
Step 2: Formamidopyrimidine nucleoside triphosphate <=> 2,5-Diaminopyrimidine nucleoside triphosphate. Reaction R05046 (Smp_026920), as in step 2 of module M00842.
Step 3: 2,5-Diaminopyrimidine nucleoside triphosphate <=> 2,5-Diamino-6-(5'-triphosphoryl-3',4'-trihydroxy-2'-oxopentyl)-amino-4-oxopyrimidine. Reaction R05048 (Smp_026920), as in step 3 of module M00842.
Step 4: 2,5-Diamino-6-(5'-triphosphoryl-3',4'-trihydroxy-2'-oxopentyl)-amino-4-oxopyrimidine <=> 7,8-Dihydroneopterin 3'-triphosphate. Reaction R04639 (Smp_026920), as in step 4 of module M00842.
Step 5: 7,8-Dihydroneopterin 3'-triphosphate <=> Dihydroneopterin phosphate. Reaction R04638. No gene is listed for this step.
Step 6: Dihydroneopterin phosphate <=> 7,8-Dihydroneopterin. Reaction R04621. No gene is listed for this step.
- Alternative to steps 5-6: 7,8-Dihydroneopterin 3'-triphosphate <=> 7,8-Dihydroneopterin. 7,8-Dihydroneopterin 3'-triphosphate + 3 H2O <=> 7,8-Dihydroneopterin + 3 Orthophosphate (R04620, EC 3.1.3.1). Catalysed by alkaline phosphatase: Smp_145290, Smp_155890.
Step 7: 7,8-Dihydroneopterin <=> 6-(Hydroxymethyl)-7,8-dihydropterin. Reaction R03504. No gene is listed for this step.
Step 8: 6-(Hydroxymethyl)-7,8-dihydropterin <=> 6-Hydroxymethyl-7,8-dihydropterin diphosphate. Reaction R03503. No gene is listed for this step.
Step 9: From the product of step 7: 6-(Hydroxymethyl)-7,8-dihydropterin <=> Dihydropteroate. Reaction R03066. No gene is listed for this step.
Step 10: From the product of step 8: 6-Hydroxymethyl-7,8-dihydropterin diphosphate <=> Dihydropteroate. Reaction R03067. No gene is listed for this step.
Step 11: Dihydropteroate <=> Dihydrofolate. ATP + Dihydropteroate + L-Glutamate <=> ADP + Orthophosphate + Dihydrofolate (R02237, EC 6.3.2.17). Catalysed by folylpolyglutamate synthase: Smp_162030.
Step 12: Dihydrofolate <=> Tetrahydrofolate. Tetrahydrofolate + NAD+ <=> Dihydrofolate + NADH + H+ (R00936, EC 1.5.1.3). Catalysed by dihydrofolate reductase: Smp_175230. Alternatively: Tetrahydrofolate + NADP+ <=> Dihydrofolate + NADPH + H+ (R00939, EC 1.5.1.3). Catalysed by dihydrofolate reductase: Smp_175230.

De novo pyrimidine biosynthesis, glutamine (+ PRPP) => UMP (module M00051, partly present):
Step 1: L-Glutamine <=> Carbamoyl phosphate. 2 ATP + L-Glutamine + HCO3- + H2O <=> 2 ADP + Orthophosphate + L-Glutamate + Carbamoyl phosphate (R00575, EC 6.3.5.5). Catalysed by carbamoyl-phosphate synthase / aspartate carbamoyltransferase / dihydroorotase: Smp_186670.
Step 2: Carbamoyl phosphate <=> N-Carbamoyl-L-aspartate. Carbamoyl phosphate + L-Aspartate <=> Orthophosphate + N-Carbamoyl-L-aspartate (R01397, EC 2.1.3.2). Catalysed by carbamoyl-phosphate synthase / aspartate carbamoyltransferase / dihydroorotase: Smp_186670.
Step 3: N-Carbamoyl-L-aspartate <=> (S)-Dihydroorotate. (S)-Dihydroorotate + H2O <=> N-Carbamoyl-L-aspartate (R01993, EC 3.5.2.3). Catalysed by carbamoyl-phosphate synthase / aspartate carbamoyltransferase / dihydroorotase: Smp_186670.
Step 4: (S)-Dihydroorotate <=> Orotate. (S)-Dihydroorotate + Quinone <=> Orotate + Hydroquinone (R01868, EC 1.3.5.2). Catalysed by dihydroorotate dehydrogenase: Smp_078730.
Step 5: Orotate + 5-Phospho-alpha-D-ribose 1-diphosphate <=> Orotidine 5'-phosphate. Orotidine 5'-phosphate + Diphosphate <=> Orotate + 5-Phospho-alpha-D-ribose 1-diphosphate (R01870, EC 2.4.2.10). Catalysed by uridine monophosphate synthetase: Smp_050540.
Step 6: Orotidine 5'-phosphate <=> UMP. Orotidine 5'-phosphate <=> UMP + CO2 (R00965, EC 4.1.1.23). Catalysed by uridine monophosphate synthetase: Smp_050540.

Heme biosynthesis, bacteria, glutamyl-tRNA => coproporphyrin III => heme (module M00926, partly present):
Step 1: L-Glutamyl-tRNA(Glu) <=> (S)-4-Amino-5-oxopentanoate. Reaction R04109. No gene is listed for this step.
Step 2: (S)-4-Amino-5-oxopentanoate <=> 5-Aminolevulinate. Reaction R02272. No gene is listed for this step.
Step 3: 5-Aminolevulinate <=> Porphobilinogen. Reaction R00036 (Smp_045810.1), as in step 2 of module M00868.
Step 4: Porphobilinogen <=> Hydroxymethylbilane. Reaction R00084 (Smp_095130), as in step 3 of module M00868.
Step 5: Hydroxymethylbilane <=> Uroporphyrinogen III. Reaction R03165 (Smp_079840), as in step 4 of module M00868.
Step 6: Uroporphyrinogen III <=> Coproporphyrinogen III. Reaction R03197 (Smp_143740), as in step 5 of module M00868.
Step 7: Coproporphyrinogen III <=> Coproporphyrin III. Coproporphyrinogen III + 3 Oxygen <=> Coproporphyrin III + 3 Hydrogen peroxide (R04178, EC 1.3.3.15). Catalysed by protoporphyrinogen/coproporphyrinogen III oxidase: Smp_068250.
Step 8: Coproporphyrin III <=> Fe-coproporphyrin III. Fe-coproporphyrin III + 2 H+ <=> Coproporphyrin III + Fe2+ (R11329, EC 4.99.1.9). Catalysed by protoporphyrin/coproporphyrin ferrochelatase: Smp_140790.
Step 9: Fe-coproporphyrin III <=> Heme. Reaction R11522. No gene is listed for this step.

Ubiquinone biosynthesis, eukaryotes, 4-hydroxybenzoate + polyprenyl-PP => ubiquinone (module M00128, partly present):
Step 1: 4-Hydroxybenzoate + all-trans-Polyprenyl diphosphate <=> 4-Hydroxy-3-polyprenylbenzoate. Reaction R05000. No gene is listed for this step.
Step 2: 4-Hydroxy-3-polyprenylbenzoate <=> 3,4-Dihydroxy-5-polyprenylbenzoate. 4-Hydroxy-3-polyprenylbenzoate + 2 Reduced [2Fe-2S] ferredoxin + Oxygen + 2 H+ <=> 3,4-Dihydroxy-5-polyprenylbenzoate + 2 Oxidized [2Fe-2S] ferredoxin + H2O (R08770, EC 1.14.15.45). Catalysed by 4-hydroxy-3-polyprenylbenzoate 5-hydroxylase / 2-methoxy-6-polyprenylphenol 4-hydroxylase: Smp_153460.
Step 3: 3,4-Dihydroxy-5-polyprenylbenzoate <=> 3-Methoxy-4-hydroxy-5-polyprenylbenzoate. 3,4-Dihydroxy-5-polyprenylbenzoate + S-Adenosyl-L-methionine <=> 3-Methoxy-4-hydroxy-5-polyprenylbenzoate + S-Adenosyl-L-homocysteine (R08771, EC 2.1.1.114). Catalysed by polyprenyldihydroxybenzoate methyltransferase / 3-demethylubiquinol 3-O-methyltransferase: Smp_029060.
Step 4: 3-Methoxy-4-hydroxy-5-polyprenylbenzoate <=> 2-Polyprenyl-6-methoxyphenol. 3-Methoxy-4-hydroxy-5-polyprenylbenzoate <=> 2-Polyprenyl-6-methoxyphenol + CO2 (R08772, EC 4.1.1.130). Catalysed by 4-hydroxy-3-methoxy-5-polyprenylbenzoate decarboxylase: Smp_001430.
Step 5: 2-Polyprenyl-6-methoxyphenol <=> 2-Methoxy-6-all-trans-polyprenyl-1,4-benzoquinol. 2-Polyprenyl-6-methoxyphenol + 2 Reduced [2Fe-2S] ferredoxin + Oxygen + 2 H+ <=> 2-Methoxy-6-all-trans-polyprenyl-1,4-benzoquinol + 2 Oxidized [2Fe-2S] ferredoxin + H2O (R13426, EC 1.14.15.46). Catalysed by 4-hydroxy-3-polyprenylbenzoate 5-hydroxylase / 2-methoxy-6-polyprenylphenol 4-hydroxylase: Smp_153460.
Step 6: 2-Methoxy-6-all-trans-polyprenyl-1,4-benzoquinol <=> 5-Methoxy-2-methyl-3-(all-trans-polyprenyl)benzene-1,4-diol. S-Adenosyl-L-methionine + 2-Methoxy-6-all-trans-polyprenyl-1,4-benzoquinol <=> S-Adenosyl-L-homocysteine + 5-Methoxy-2-methyl-3-(all-trans-polyprenyl)benzene-1,4-diol (R09737, EC 2.1.1.201). Catalysed by 2-methoxy-6-polyprenyl-1,4-benzoquinol methylase: Smp_021910.
Step 7: 5-Methoxy-2-methyl-3-(all-trans-polyprenyl)benzene-1,4-diol => 2-Polyprenyl-3-methyl-6-methoxy-1,4-benzoquinone. Reaction R13456. No gene is listed for this step.
Step 8: 2-Polyprenyl-3-methyl-6-methoxy-1,4-benzoquinone <=> 2-Polyprenyl-3-methyl-5-hydroxy-6-methoxy-1,4-benzoquinone. Reaction R13408. No gene is listed for this step.
Step 9: 2-Polyprenyl-3-methyl-5-hydroxy-6-methoxy-1,4-benzoquinone <=> Ubiquinone. 2-Polyprenyl-3-methyl-5-hydroxy-6-methoxy-1,4-benzoquinone + S-Adenosyl-L-methionine <=> Ubiquinone + S-Adenosyl-L-homocysteine (R08781, EC 2.1.1.64). Catalysed by polyprenyldihydroxybenzoate methyltransferase / 3-demethylubiquinol 3-O-methyltransferase: Smp_029060.

O-glycan biosynthesis, mucin type core (module M00056, partly present):
Step 1: [Protein]-L-serine + UDP-N-acetyl-D-galactosamine <=> Tn antigen. UDP-N-acetyl-D-galactosamine + [Protein]-L-serine <=> UDP + Tn antigen (R05907, EC 2.4.1.41). Catalysed by polypeptide N-acetylgalactosaminyltransferase: Smp_005500, Smp_057620, Smp_136920, Smp_139230, Smp_159490.
Step 2: Tn antigen <=> Thomsen-Friedenreich antigen. UDP-D-galactose + Tn antigen <=> UDP + Thomsen-Friedenreich antigen (R05908, EC 2.4.1.122). Catalysed by glycoprotein-N-acetylgalactosamine 3-beta-galactosyltransferase: Smp_051930, Smp_149820, Smp_168450, Smp_194380.
Step 3: Thomsen-Friedenreich antigen <=> (Gal)1 (GalNAc)1 (GlcNAc)1 (Ser/Thr)1. UDP-N-acetyl-D-glucosamine + Thomsen-Friedenreich antigen <=> UDP + G00025 (R05912, EC 2.4.1.102). Catalysed by beta-1,3-galactosyl-O-glycosyl-glycoprotein beta-1,6-N-acetylglucosaminyltransferase: Smp_009810, Smp_154680; N-acetylglucosaminyltransferase 3, mucin type: Smp_127370, Smp_154670, Smp_187360.
Step 4: From the product of step 1: Tn antigen <=> (GalNAc)1 (GlcNAc)1 (Ser/Thr)1. Reaction R05909. No gene is listed for this step.
Step 5: (GalNAc)1 (GlcNAc)1 (Ser/Thr)1 <=> (GalNAc)1 (GlcNAc)2 (Ser/Thr)1. UDP-N-acetyl-D-glucosamine + G00028 <=> UDP + G00029 (R05915, EC 2.4.1.148). Catalysed by N-acetylglucosaminyltransferase 3, mucin type: Smp_127370, Smp_154670, Smp_187360.
Step 6: From the product of step 1: Tn antigen <=> (GalNAc)1 (GlcNAc)1 (Ser/Thr)1. UDP-N-acetyl-D-glucosamine + Tn antigen <=> UDP + G00031 (R05910, EC 2.4.1.102). Catalysed by beta-1,3-galactosyl-O-glycosyl-glycoprotein beta-1,6-N-acetylglucosaminyltransferase: Smp_009810, Smp_154680.

N-glycan biosynthesis, complex type (module M00075, partly present):
Step 1: (GlcNAc)3 (Man)5 (Asn)1 <=> (GlcNAc)3 (Man)3 (Asn)1. G00013 + 2 H2O <=> G00014 + 2 alpha-D-Mannose (R05984, EC 3.2.1.114). Catalysed by alpha-mannosidase II: Smp_143430.
Step 2: (GlcNAc)3 (Man)3 (Asn)1 <=> (GlcNAc)4 (Man)3 (Asn)1. UDP-N-acetyl-D-glucosamine + G00014 <=> UDP + G00015 (R05985, EC 2.4.1.143). Catalysed by alpha-1,6-mannosyl-glycoprotein beta-1,2-N-acetylglucosaminyltransferase: Smp_089240.
Step 3: (GlcNAc)4 (Man)3 (Asn)1 <=> (GlcNAc)5 (Man)3 (Asn)1. Reaction R05986. No gene is listed for this step.
Step 4: From the product of step 2: (GlcNAc)4 (Man)3 (Asn)1 <=> (GlcNAc)5 (Man)3 (Asn)1. Reaction R05987. No gene is listed for this step.
Step 5: (GlcNAc)5 (Man)3 (Asn)1 <=> (GlcNAc)6 (Man)3 (Asn)1. UDP-N-acetyl-D-glucosamine + G00020 <=> UDP + G00021 (R05991, EC 2.4.1.155). Catalysed by alpha-1,3(6)-mannosylglycoprotein beta-1,6-N-acetyl-glucosaminyltransferase: Smp_040510, Smp_144260.
Step 6: (GlcNAc)6 (Man)3 (Asn)1 <=> (GlcNAc)7 (Man)3 (Asn)1. Reaction R05992. No gene is listed for this step.
Step 7: From the product of step 2: (GlcNAc)4 (Man)3 (Asn)1 <=> Core fucose. GDP-L-fucose + G00015 <=> GDP + Core fucose (R05988, EC 2.4.1.68). Catalysed by glycoprotein 6-alpha-L-fucosyltransferase: Smp_030650, Smp_138730, Smp_138750, Smp_175120.1.
Step 8: Core fucose <=> (Gal)2 (GlcNAc)4 (LFuc)1 (Man)3 (Asn)1. 2 UDP-D-galactose + Core fucose <=> 2 UDP + G00017 (R05989, EC 2.4.1.38). Catalysed by beta-1,4-galactosyltransferase 3: Smp_146430.
Step 9: (Gal)2 (GlcNAc)4 (LFuc)1 (Man)3 (Asn)1 <=> DS 3. Reaction R05990. No gene is listed for this step.

Pyrimidine deoxyribonucleotide biosynthesis, UDP => dTTP (module M00938, partly present):
Step 1: UDP <=> dUDP. Reaction R02018 (Smp_009030, Smp_055890), as in step 7 of module M00053.
Step 2: dUDP <=> dUTP. Reaction R02331 (Smp_081790, Smp_092750, Smp_153530), as in step 8 of module M00053.
Step 3: dUTP <=> dUMP. dUTP + H2O <=> dUMP + Diphosphate (R02100, EC 3.6.1.23). Catalysed by dUTP diphosphatase: Smp_079240.
Step 4: dUMP <=> dTMP. Reaction R02101 or R06613. No gene is listed for this step.
Step 5: dTMP <=> dTDP. ATP + dTMP <=> ADP + dTDP (R02094, EC 2.7.4.9). Catalysed by dTMP kinase: Smp_001360, Smp_032810.
Step 6: dTDP <=> dTTP. ATP + dTDP <=> ADP + dTTP (R02093, EC 2.7.4.6). Catalysed by nucleoside-diphosphate kinase: Smp_081790, Smp_092750, Smp_153530.

Adenine ribonucleotide degradation, AMP => Urate (module M00958, partly present):
Step 1: AMP <=> IMP. AMP + H2O <=> IMP + Ammonia (R00181, EC 3.5.4.6). Catalysed by AMP deaminase: Smp_004120.
Step 2: IMP <=> Inosine. IMP + H2O <=> Inosine + Orthophosphate (R01126, EC 3.1.3.5). Catalysed by 5'-nucleotidase: Smp_060620, Smp_147840, Smp_194100.
Step 3: From the substrate of step 1: AMP <=> Adenosine. AMP + H2O <=> Adenosine + Orthophosphate (R00183, EC 3.1.3.5). Catalysed by 5'-nucleotidase: Smp_060620, Smp_147840, Smp_194100.
Step 4: Adenosine <=> Inosine. Adenosine + H2O <=> Inosine + Ammonia (R01560, EC 3.5.4.4). Catalysed by adenosine deaminase: Smp_035700.
Step 5: Inosine <=> Hypoxanthine. Inosine + Orthophosphate <=> Hypoxanthine + alpha-D-Ribose 1-phosphate (R01863, EC 2.4.2.1). Catalysed by purine-nucleoside phosphorylase: Smp_090520, Smp_179110.
Step 6: Hypoxanthine <=> Xanthine. Reaction R01768 or R01769. No gene is listed for this step.
Step 7: Xanthine <=> Urate. Reaction R02103 or R02107. No gene is listed for this step.

NAD biosynthesis, tryptophan => quinolinate => NAD (module M00912, partly present):
Step 1: L-Tryptophan <=> L-Formylkynurenine. L-Tryptophan + Oxygen <=> L-Formylkynurenine (R00678, EC 1.13.11.52). Catalysed by indoleamine 2,3-dioxygenase: Smp_133900.
Step 2: L-Formylkynurenine <=> L-Kynurenine. L-Formylkynurenine + H2O <=> Formate + L-Kynurenine (R01959, EC 3.5.1.9). Catalysed by arylformamidase: Smp_074940.
Step 3: L-Kynurenine <=> 3-Hydroxy-L-kynurenine. Reaction R01960. No gene is listed for this step.
Step 4: 3-Hydroxy-L-kynurenine <=> 3-Hydroxyanthranilate. 3-Hydroxy-L-kynurenine + H2O <=> 3-Hydroxyanthranilate + L-Alanine (R02668, EC 3.7.1.3). Catalysed by kynureninase: Smp_023470.
Step 5: 3-Hydroxyanthranilate <=> 2-Amino-3-carboxymuconate semialdehyde. Reaction R02665. No gene is listed for this step.
Step 6: 2-Amino-3-carboxymuconate semialdehyde <=> Quinolinate. Quinolinate + H2O <=> 2-Amino-3-carboxymuconate semialdehyde (R04293). Non-enzymatic.
Step 7: Quinolinate <=> Nicotinate D-ribonucleotide. Reaction R03348. No gene is listed for this step.
Step 8: Nicotinate D-ribonucleotide <=> Deamino-NAD+. ATP + Nicotinate D-ribonucleotide <=> Diphosphate + Deamino-NAD+ (R03005, EC 2.7.7.1, 2.7.7.18). Catalysed by nicotinamide mononucleotide adenylyltransferase: Smp_123490.
Step 9: Deamino-NAD+ <=> NAD+. ATP + Deamino-NAD+ + L-Glutamine + H2O <=> AMP + Diphosphate + NAD+ + L-Glutamate (R00257, EC 6.3.5.1). Catalysed by NAD+ synthase (glutamine-hydrolysing): Smp_075060, Smp_162660.

Catecholamine biosynthesis, tyrosine => dopamine => noradrenaline => adrenaline (module M00042, partly present):
Step 1: L-Tyrosine <=> 3,4-Dihydroxy-L-phenylalanine. L-Tyrosine + Oxygen <=> 3,4-Dihydroxy-L-phenylalanine + H2O (R00731, EC 1.14.18.1). Catalysed by tyrosinase: Smp_013540, Smp_050270. Alternatively: Tetrahydrobiopterin + L-Tyrosine + Oxygen <=> 3,4-Dihydroxy-L-phenylalanine + Dihydrobiopterin + H2O (R01815, EC 1.14.16.2). Catalysed by tyrosine 3-monooxygenase: Smp_007690.
Step 2: 3,4-Dihydroxy-L-phenylalanine <=> Dopamine. 3,4-Dihydroxy-L-phenylalanine <=> Dopamine + CO2 (R02080, EC 4.1.1.28). Catalysed by aromatic-L-amino-acid/L-tryptophan decarboxylase: Smp_130860, Smp_171580.
Step 3: Dopamine <=> L-Noradrenaline. Dopamine + 2 Ascorbate + Oxygen <=> L-Noradrenaline + 2 Monodehydroascorbate + H2O (R02535, EC 1.14.17.1). Catalysed by dopamine beta-monooxygenase: Smp_163900.
Step 4: L-Noradrenaline <=> L-Adrenaline. Reaction R02533. No gene is listed for this step.

Sphingosine biosynthesis (module M00099, partly present):
Step 1: Palmitoyl-CoA <=> 3-Dehydrosphinganine. Palmitoyl-CoA + L-Serine <=> 3-Dehydrosphinganine + CoA + CO2 (R01281, EC 2.3.1.50). Catalysed by serine palmitoyltransferase: Smp_028080, Smp_079380.
Step 2: 3-Dehydrosphinganine <=> Sphinganine. Sphinganine + NADP+ <=> 3-Dehydrosphinganine + NADPH + H+ (R02978, EC 1.1.1.102). Catalysed by 3-dehydrosphinganine reductase: Smp_141720.
Step 3: Sphinganine <=> Dihydroceramide. Acyl-CoA + Sphinganine <=> CoA + Dihydroceramide (R06517, EC 2.3.1.291, 2.3.1.299). Catalysed by sphingoid base N-stearoyltransferase: Smp_122050; sphingoid base N-palmitoyltransferase: Smp_042440.
Step 4: Dihydroceramide <=> N-Acylsphingosine. Reaction R06519. No gene is listed for this step.
Step 5: N-Acylsphingosine <=> Sphingosine. N-Acylsphingosine + H2O <=> Fatty acid + Sphingosine (R01494, EC 3.5.1.23). Catalysed by neutral ceramidase: Smp_147460.

N-glycan precursor trimming (module M00073, partly present):
Step 1: (Glc)3 (GlcNAc)2 (Man)9 (Asn)1 <=> (Glc)2 (GlcNAc)2 (Man)9 (Asn)1. H2O + G00009 <=> beta-D-Glucose + G00171 (R05979, EC 3.2.1.106). Catalysed by mannosyl-oligosaccharide glucosidase: Smp_024580.1.
Step 2: (Glc)2 (GlcNAc)2 (Man)9 (Asn)1 <=> (Glc)1 (GlcNAc)2 (Man)9 (Asn)1. H2O + G00171 <=> D-Glucose + G00010 (R05980, EC 3.2.1.207). Catalysed by mannosyl-oligosaccharide alpha-1,3-glucosidase: Smp_018760.
Step 3: (Glc)1 (GlcNAc)2 (Man)9 (Asn)1 <=> (GlcNAc)2 (Man)9 (Asn)1. H2O + G00010 <=> D-Glucose + G00011 (R05981, EC 3.2.1.207). Catalysed by mannosyl-oligosaccharide alpha-1,3-glucosidase: Smp_018760.
Step 4: (GlcNAc)2 (Man)9 (Asn)1 <=> (GlcNAc)2 (Man)8 (Asn)1. Reaction R06722. No gene is listed for this step.
Step 5: (GlcNAc)2 (Man)8 (Asn)1 <=> (GlcNAc)2 (Man)5 (Asn)1. G10694 + 3 H2O <=> G00012 + 3 D-Mannose (R12479, EC 3.2.1.113). Catalysed by mannosyl-oligosaccharide alpha-1,2-mannosidase: Smp_018150.

Lipoic acid biosynthesis, plants and bacteria, octanoyl-ACP => dihydrolipoyl-E2/H (module M00881, partly present):
Step 1: Octanoyl-[acp] <=> [Lipoyl-carrier protein E2]-N6-octanoyl-L-lysine. Octanoyl-[acp] + Lipoyl-carrier protein E2 <=> [Lipoyl-carrier protein E2]-N6-octanoyl-L-lysine + Acyl-carrier protein (R12427, EC 2.3.1.181). Catalysed by lipoyltransferase 1: Smp_086960.
Step 2: [Lipoyl-carrier protein E2]-N6-octanoyl-L-lysine <=> Enzyme N6-(dihydrolipoyl)lysine. [Lipoyl-carrier protein E2]-N6-octanoyl-L-lysine + [Fe-S] cluster scaffold protein carrying a [4Fe-4S]2+ cluster + 2 S-Adenosyl-L-methionine + 2 Reduced [2Fe-2S] ferredoxin + 8 H+ <=> Enzyme N6-(dihydrolipoyl)lysine + [Fe-S] cluster scaffold protein + 2 Hydrogen sulfide + 4 Fe2+ + 2 L-Methionine + 2 5'-Deoxyadenosine + 2 Oxidized [2Fe-2S] ferredoxin (R12423, EC 2.8.1.8). Catalysed by lipoyl synthase: Smp_010100.
Step 3: From the substrate of step 1: Octanoyl-[acp] <=> [Glycine cleavage system H]-N6-octanoyl-L-lysine. Reaction R12428 (Smp_176550), as in step 1 of module M00883.
Step 4: [Glycine cleavage system H]-N6-octanoyl-L-lysine <=> Dihydrolipoylprotein. Reaction R12424 (Smp_010100), as in step 2 of module M00883.

Molybdenum cofactor biosynthesis, GTP => molybdenum cofactor (module M00880, partly present):
Step 1: GTP <=> (8S)-3',8-Cyclo-7,8-dihydroguanosine 5'-triphosphate. GTP + S-Adenosyl-L-methionine + Reduced acceptor <=> (8S)-3',8-Cyclo-7,8-dihydroguanosine 5'-triphosphate + 5'-Deoxyadenosine + L-Methionine + Acceptor (R09394, EC 4.1.99.22). Catalysed by GTP 3',8-cyclase / cyclic pyranopterin monophosphate synthase: Smp_171270.
Step 2: (8S)-3',8-Cyclo-7,8-dihydroguanosine 5'-triphosphate <=> Precursor Z. (8S)-3',8-Cyclo-7,8-dihydroguanosine 5'-triphosphate + H2O <=> Precursor Z + Diphosphate (R11372, EC 4.6.1.17). Catalysed by GTP 3',8-cyclase / cyclic pyranopterin monophosphate synthase: Smp_171270.
Step 3: Precursor Z <=> Molybdopterin. Reaction R09395. No gene is listed for this step.
Step 4: Molybdopterin <=> Adenylated molybdopterin. ATP + Molybdopterin <=> Diphosphate + Adenylated molybdopterin (R09726, EC 2.7.7.75). Catalysed by gephyrin: Smp_158680.
Step 5: Adenylated molybdopterin <=> Molybdoenzyme molybdenum cofactor. Adenylated molybdopterin + Molybdate <=> Molybdoenzyme molybdenum cofactor + AMP + H2O (R09735, EC 2.10.1.1). Catalysed by gephyrin: Smp_158680.

Methionine degradation (module M00035, partly present):
Step 1: L-Methionine <=> S-Adenosyl-L-methionine. Orthophosphate + Diphosphate + S-Adenosyl-L-methionine <=> ATP + L-Methionine + H2O (R00177, EC 2.5.1.6). Catalysed by S-adenosylmethionine synthetase: Smp_002080.
Step 2: S-Adenosyl-L-methionine <=> S-Adenosyl-L-homocysteine. Reaction R04858. No gene is listed for this step.
Step 3: S-Adenosyl-L-homocysteine <=> L-Homocysteine. S-Adenosyl-L-homocysteine + H2O <=> Adenosine + L-Homocysteine (R00192, EC 3.13.2.1). Catalysed by adenosylhomocysteinase: Smp_028440.1, Smp_096020.1.
Step 4: L-Serine + L-Homocysteine <=> L-Cystathionine. Reaction R01290 (Smp_125070.1), as in step 1 of module M00338.

Glycosaminoglycan biosynthesis, linkage tetrasaccharide (module M00057, partly present):
Step 1: [Protein]-L-serine <=> (Xyl)1 (Ser)1. UDP-D-xylose + [Protein]-L-serine <=> UDP + G00154 (R05925, EC 2.4.2.26). Catalysed by protein xylosyltransferase: Smp_128310.
Step 2: (Xyl)1 (Ser)1 <=> (Gal)1 (Xyl)1 (Ser)1. UDP-D-galactose + G00154 <=> UDP + G00155 (R05926, EC 2.4.1.133). Catalysed by xylosylprotein 4-beta-galactosyltransferase: Smp_210290.
Step 3: (Gal)1 (Xyl)1 (Ser)1 <=> (Gal)2 (Xyl)1 (Ser)1. Reaction R05927. No gene is listed for this step.
Step 4: (Gal)2 (Xyl)1 (Ser)1 <=> (Gal)2 (GlcA)1 (Xyl)1 (Ser)1. UDP-D-glucuronate + G00156 <=> UDP + G00157 (R05928, EC 2.4.1.135). Catalysed by galactosylgalactosylxylosylprotein 3-beta-glucuronosyltransferase 3: Smp_083130.

Keratan sulfate degradation (module M00079, partly present):
Step 1: Keratan sulfate <=> (Gal)2 (GlcNAc)2 (S)3. Reaction R07805. No gene is listed for this step.
Step 2: (Gal)2 (GlcNAc)2 (S)3 <=> (Gal)2 (GlcNAc)2 (S)2. Reaction R07806. No gene is listed for this step.
Step 3: (Gal)2 (GlcNAc)2 (S)2 <=> (Gal)1 (GlcNAc)2 (S)2. G01977 + H2O <=> G13073 + D-Galactose (R07807, EC 3.2.1.23). Catalysed by beta-galactosidase: Smp_011990.
Step 4: (Gal)1 (GlcNAc)2 (S)2 <=> (Gal)1 (GlcNAc)2 (S)1. Reaction R07808. No gene is listed for this step.
Step 5: (Gal)1 (GlcNAc)2 (S)1 <=> (Gal)1 (GlcNAc)1 (S)1. G13074 + H2O <=> G01391 + N-Acetyl-D-glucosamine (R07809, EC 3.2.1.52). Catalysed by hexosaminidase: Smp_053900, Smp_134300.
- Alternative to steps 4-5: (Gal)1 (GlcNAc)2 (S)2 <=> (Gal)1 (GlcNAc)1 (S)1. G13073 + H2O <=> G01391 + N-Acetyl-D-glucosamine 6-sulfate (R07810, EC 3.2.1.52). Catalysed by hexosaminidase: Smp_053900, Smp_134300.

Fatty acid biosynthesis, initiation (module M00082, partly present):
Step 1: Acetyl-CoA <=> Malonyl-CoA. ATP + Acetyl-CoA + HCO3- <=> ADP + Orthophosphate + Malonyl-CoA (R00742, EC 6.4.1.2). Catalysed by acetyl-CoA carboxylase / biotin carboxylase 1: Smp_123710.
Step 2: Malonyl-CoA <=> Malonyl-[acyl-carrier protein]. Malonyl-CoA + Acyl-carrier protein <=> CoA + Malonyl-[acyl-carrier protein] (R01626, EC 2.3.1.39). Catalysed by [acyl-carrier-protein] S-malonyltransferase: Smp_072090.1.
Step 3: From the substrate of step 1: Acetyl-CoA <=> Acetyl-[acyl-carrier protein]. Reaction R01624. No gene is listed for this step.
Step 4: Acetyl-[acyl-carrier protein] + Malonyl-[acyl-carrier protein] <=> Acetoacetyl-[acp]. Acetyl-[acyl-carrier protein] + Malonyl-[acyl-carrier protein] <=> Acetoacetyl-[acp] + CO2 + Acyl-carrier protein (R04355, EC 2.3.1.179). Catalysed by 3-oxoacyl-[acyl-carrier-protein] synthase II: Smp_009150.1.

GPI-anchor remodeling (module M00983, partly present):
Step 1: C22970 <=> C22971. C22970 + H2O <=> C22971 + Hexadecanoic acid (R13398, EC 3.-.-.-). Catalysed by GPI inositol-deacylase: Smp_175320.
Step 2: C22971 <=> C22963. Reaction R13399. No gene is listed for this step.
Step 3: C22963 <=> C22964. C22963 + H2O <=> C22964 + Unsaturated fatty acid (R13394, EC 3.1.1.-). Catalysed by post-GPI attachment to proteins factor 3: Smp_156270.
Step 4: C22964 <=> C22965. C22964 + Stearoyl-CoA <=> C22965 + CoA (R13396, EC 2.3.1.-). Catalysed by post-GPI attachment to proteins factor 2: Smp_035730, Smp_138810, Smp_153890.1.

Inositol phosphate metabolism, Ins(1,3,4,5)P4 => Ins(1,3,4)P3 => myo-inositol (module M00131, partly present):
Step 1: 1D-myo-Inositol 1,3,4,5-tetrakisphosphate <=> 1D-myo-Inositol 1,3,4-trisphosphate. Reaction R03430. No gene is listed for this step.
Step 2: 1D-myo-Inositol 1,3,4-trisphosphate <=> D-myo-Inositol 3,4-bisphosphate. 1D-myo-Inositol 1,3,4-trisphosphate + H2O <=> D-myo-Inositol 3,4-bisphosphate + Orthophosphate (R03427, EC 3.1.3.57). Catalysed by inositol polyphosphate 1-phosphatase: Smp_017520.
